2702.169 (emmamglass/Gardnerella_Pangenome): Fructose and mannose metabolism
Organism: Gardnerella vaginalis
7 reactions and 7 genes.
The model file names no subsystems; reactions are grouped by the subsystem or pathway that their identifiers have in BiGG, VMH, KEGG or MetaCyc, so a group may be only a fragment of its pathway.
Gene identifiers with a prefix, such as gvg:HMPREF0421_20694, appear to be sequence matches in KEGG and can belong to other species.

reaction | equation | compartment | EC | gene rule | PMID
rxn14044_c: L-fucose:NAD+ 1-oxidoreductase | L-Fucose + NAD <=> L-Fucono-1,5-lactone + NADH + H+ | cytosol | 1.1.1.122 | gvg:HMPREF0421_20694 | -
rxn32754_c: D-Mannose 6-phosphate 1,6-phosphomutase | D-Mannose1-phosphate <=> D-mannose-6-phosphate | cytosol | 5.4.2.8 | hea:HL652_03140 | -
rxn02617_c: L-Fuconate hydro-lyase | L-Fuconate => 2-Dehydro-3-deoxy-L-fuconate + H2O | cytosol | 4.2.1.68 | gvg:HMPREF0421_20695 | -
rxn38459_c: D-Fructose 1-phosphate D-glyceraldehyde-3-phosphate-lyase | D-fructose-1-phosphate <=> D-Glyceraldehyde + Glycerone-phosphate | cytosol | 4.1.2.13 | gvg:HMPREF0421_20056 | -
rxn31851_c: L-Fuculose-1-Phosphate Lactaldehyde-Lyase | L-Fuculose1-phosphate <=> Glycerone-phosphate + L-Lactaldehyde | cytosol | 4.1.2.17 | rpne:NCTC8284_00979 | -
rxn32658_c: ATP:D-fructose 6-phosphotransferase | ATP + D-Fructose <=> ADP + H+ + 6-O-phosphonato-beta-D-fructofuranose | cytosol | 2.7.1.1, 2.7.1.4 | gvh:HMPREF9231_0350 | -
rxn33633_c: Mannose-1-Phosphate Guanylyltransferase | GTP + D-Mannose1-phosphate => GDP-mannose + PPi | cytosol | 2.7.7.13 | ful:C4N20_04100 | -